One subsystem of 35703.153 (emmamglass/ProbioticsAndWomensHealth), a genome-scale metabolic model of Citrobacter amalonaticus: 17 reactions and 37 genes.
The model file names no subsystems; reactions are grouped by the subsystem or pathway that their identifiers have in BiGG, VMH, KEGG or MetaCyc, so a group may be only a fragment of its pathway.
The model names genes by KEGG entries, such as caf:AL524_23240. These are probably homologs, not this organism's own genes.

1. (R,R)-Tartrate Hydro-Lyase (Oxaloacetate-Forming), EC 4.2.1.32
   Tartrate → Oxaloacetate + H2O  (cytosol)
   Genes: caf:AL524_23240 or caf:AL524_23235

2. Phosphoglycolate Phosphatase, Glyoxysomal, EC 3.1.3.18
   2-Phosphoglycolate + H2O → Phosphate + Glycolate  (cytosol)
   Genes: caf:AL524_01050 or bme:BMEII0327

3. Glyoxylate Reductase (Nadp+), EC 1.1.1.26, 1.1.1.79
   Glycolate + NADP ⇌ Glyoxalate + NADPH + H+  (cytosol)
   Genes: caf:AL524_17180 or caf:AL524_02040

4. ICL, EC 4.1.3.1
   D-threo-Isocitric acid ⇌ Succinate + Glyoxalate  (cytosol)
   Genes: caf:AL524_04860

5. 2-Keto-4-Hydroxyglutaric Aldolase, EC 4.1.3.16, 4.1.3.42
   4-Hydroxy-2-oxoglutarate ⇌ Pyruvate + Glyoxalate  (cytosol)
   Genes: caf:AL524_13335

6. (S)-2-Hydroxy-Acid Oxidase, EC 1.1.3.15
   O2 + Glycolate → H2O2 + Glyoxalate  (cytosol)
   Genes: tmai:FVE67_06910

7. Formyltetrahydrofolate Hydrolase, EC 3.5.1.10
   H2O + 10-Formyltetrahydrofolate ⇌ Formate + H+ + Tetrahydrofolate  (cytosol)
   Genes: caf:AL524_14010

8. Nad+ Oxidoreductase, EC 1.17.1.9, 1.2.1.2
   Formate + NAD → CO2 + NADH  (cytosol)
   Genes: opr:Ocepr_2028 or caf:AL524_03920 or caf:AL524_03915 or llp:GH975_07620 or bstg:WT74_27250 or dca:Desca_1018 or smar:SM39_4403 or cfar:CI104_24385 or pfq:QQ39_17330 or aba:Acid345_0455 or caf:AL524_03910 or mag:amb2674 or afw:Anae109_1800 or magx:XM1_3490 or psw:LK03_16515

9. Aminomethyltransferase, EC 1.4.4.2, 1.8.1.4, 2.1.2.10
   NAD + Glycine + Tetrahydrofolate ⇌ NADH + CO2 + NH3 + 5-10-Methylenetetrahydrofolate  (cytosol)
   Genes: caf:AL524_07005 or caf:AL524_07010 or caf:AL524_21880 or mym:A176_000558 or caf:AL524_07015

10. Hydroxypyruvate Aldose-Ketose-Isomerase, EC 5.3.1.22
   Hydroxypyruvate ⇌ Tartronate semialdehyde  (cytosol)
   Genes: hpel:HZS54_19430 or ecm:EcSMS35_4865

11. (R)-Glycerate:NADP+ oxidoreductase, EC 1.1.1.60
   NADP + Glycerate ⇌ NADPH + H+ + Tartronate semialdehyde  (cytosol)
   Genes: caf:AL524_23620

12. 2-Hydroxy-3-Oxopropionate Reductase, EC 1.1.1.60
   NAD + Glycerate ⇌ NADH + H+ + Tartronate semialdehyde  (cytosol)
   Genes: caf:AL524_23620

13. CAT, EC 1.11.1.21, 1.11.1.6
   2 H2O2 → 2 H2O + O2  (cytosol)
   Genes: caf:AL524_16325

14. (3R)-3-Hydroxybutanoyl-CoA hydro-lyase, EC 4.2.1.55
   (R)-3-Hydroxybutanoyl-CoA ⇌ H2O + Crotonyl-CoA  (cytosol)
   Genes: bsto:C0V70_15970

15. Glycolaldehyde Dehydrogenase, EC 1.2.1.21
   H2O + NAD + Glycolaldehyde → NADH + 2 H+ + Glycolate  (cytosol)
   Genes: caf:AL524_14665

16. tartrate dehydrogenase, EC 1.1.1.93
   NAD + Tartrate ⇌ Oxaloglycolate + NADH + H+  (cytosol)
   Genes: caf:AL524_13575

17. meso-Tartaric acid:NAD+ oxidoreductase, EC 1.1.1.93
   meso-Tartrate + NAD ⇌ NADH + H+ + Oxaloglycolate  (cytosol)
   Genes: caf:AL524_13575

Genes: opr:Ocepr_2028, caf:AL524_03920, caf:AL524_03915, llp:GH975_07620, bstg:WT74_27250, dca:Desca_1018, smar:SM39_4403, cfar:CI104_24385, pfq:QQ39_17330, aba:Acid345_0455, caf:AL524_03910, mag:amb2674, afw:Anae109_1800, magx:XM1_3490, psw:LK03_16515, caf:AL524_23240, caf:AL524_23235, caf:AL524_17180, caf:AL524_02040, caf:AL524_01050, bme:BMEII0327, caf:AL524_07005, caf:AL524_07010, caf:AL524_21880, mym:A176_000558, caf:AL524_07015, caf:AL524_04860, caf:AL524_13335, caf:AL524_14010, tmai:FVE67_06910, hpel:HZS54_19430, ecm:EcSMS35_4865, caf:AL524_16325, bsto:C0V70_15970, caf:AL524_23620, caf:AL524_14665, caf:AL524_13575

Subsystem: Glyoxylate and dicarboxylate metabolism